Microbial metabolism in diverse environments - Anopheles coluzzii
KEGG pathway acoz01120
Organism: Anopheles coluzzii (Eukaryotes > Animals > Insects > Diptera)
Derived from the reference map by orthology, which does not show that the pathway is active here.
Only part of this genome's gene assignments is listed here.
Class: Pathway map

Pentose phosphate pathway (Pentose phosphate cycle) (module M00004, complete in this genome):
1) beta-D-Glucose 6-phosphate <=> D-Glucono-1,5-lactone 6-phosphate. beta-D-Glucose 6-phosphate + NADP+ <=> D-Glucono-1,5-lactone 6-phosphate + NADPH + H+ (R02736, EC 1.1.1.363, 1.1.1.49). Catalysed by glucose-6-phosphate 1-dehydrogenase: Zw (120956698). Alternatively: beta-D-Glucose 6-phosphate + NAD+ <=> D-Glucono-1,5-lactone 6-phosphate + NADH + H+ (R10907, EC 1.1.1.363). Catalysed by glucose-6-phosphate 1-dehydrogenase: Zw.
2) D-Glucono-1,5-lactone 6-phosphate <=> 6-Phospho-D-gluconate. D-Glucono-1,5-lactone 6-phosphate + H2O <=> 6-Phospho-D-gluconate (R02035, EC 3.1.1.31). Catalysed by 6-phosphogluconolactonase: 120956718.
3) 6-Phospho-D-gluconate <=> D-Ribulose 5-phosphate. 6-Phospho-D-gluconate + NADP+ <=> D-Ribulose 5-phosphate + CO2 + NADPH + H+ (R01528, EC 1.1.1.44). Catalysed by 6-phosphogluconate dehydrogenase: Pgd (120947760). Alternatively: 6-Phospho-D-gluconate + NAD+ <=> D-Ribulose 5-phosphate + CO2 + NADH + H+ (R10221, EC 1.1.1.343). Catalysed by 6-phosphogluconate dehydrogenase: Pgd.
4) D-Ribulose 5-phosphate <=> D-Xylulose 5-phosphate (R01529, EC 5.1.3.1). Catalysed by ribulose-phosphate 3-epimerase: Rpe (120951134).
5) From the product of step 3: D-Ribulose 5-phosphate <=> D-Ribose 5-phosphate. D-Ribose 5-phosphate <=> D-Ribulose 5-phosphate (R01056, EC 5.3.1.6). Catalysed by ribose 5-phosphate isomerase A: Rpi (120955259).
6) D-Ribose 5-phosphate + D-Xylulose 5-phosphate <=> Sedoheptulose 7-phosphate + D-Glyceraldehyde 3-phosphate. Sedoheptulose 7-phosphate + D-Glyceraldehyde 3-phosphate <=> D-Ribose 5-phosphate + D-Xylulose 5-phosphate (R01641, EC 2.2.1.1). Catalysed by transketolase: 120954622.
7) Sedoheptulose 7-phosphate + D-Glyceraldehyde 3-phosphate <=> D-Erythrose 4-phosphate + D-Fructose 6-phosphate (R08575, EC 2.2.1.2). Catalysed by transaldolase: Taldo (120955093).
8) D-Erythrose 4-phosphate + D-Xylulose 5-phosphate <=> D-Fructose 6-phosphate + D-Glyceraldehyde 3-phosphate. D-Fructose 6-phosphate + D-Glyceraldehyde 3-phosphate <=> D-Erythrose 4-phosphate + D-Xylulose 5-phosphate (R01067, EC 2.2.1.1). Catalysed by transketolase: 120954622.
9) D-Fructose 6-phosphate <=> alpha-D-Glucose 6-phosphate. alpha-D-Glucose 6-phosphate <=> D-Fructose 6-phosphate (R13199, EC 5.3.1.9). Catalysed by glucose-6-phosphate isomerase: Pgi (120957593).
10) alpha-D-Glucose 6-phosphate <=> beta-D-Glucose 6-phosphate (R02739, EC 5.1.3.15, 5.3.1.9). Catalysed by glucose-6-phosphate 1-epimerase: 120957021; glucose-6-phosphate isomerase: Pgi.

Reductive pentose phosphate cycle (Calvin cycle) (module M00165, partly present):
1) CO2 + D-Ribulose 1,5-bisphosphate <=> 3-Phospho-D-glycerate. Reaction R00024.
2) 3-Phospho-D-glycerate <=> 3-Phospho-D-glyceroyl phosphate. ATP + 3-Phospho-D-glycerate <=> ADP + 3-Phospho-D-glyceroyl phosphate (R01512, EC 2.7.2.3). Catalysed by phosphoglycerate kinase: Pgk (120957342).
3) 3-Phospho-D-glyceroyl phosphate <=> D-Glyceraldehyde 3-phosphate. D-Glyceraldehyde 3-phosphate + Orthophosphate + NAD+ <=> 3-Phospho-D-glyceroyl phosphate + NADH + H+ (R01061, EC 1.2.1.12). Catalysed by glyceraldehyde 3-phosphate dehydrogenase (phosphorylating): 120958972.
4) D-Glyceraldehyde 3-phosphate <=> Glycerone phosphate (R01015, EC 5.3.1.1). Catalysed by triosephosphate isomerase (TIM): Tpi (120961663).
5) D-Glyceraldehyde 3-phosphate + Glycerone phosphate <=> D-Fructose 1,6-bisphosphate. D-Fructose 1,6-bisphosphate <=> Glycerone phosphate + D-Glyceraldehyde 3-phosphate (R01068, EC 4.1.2.13). Catalysed by fructose-bisphosphate aldolase, class I: Ald1 (120953950).
6) D-Fructose 1,6-bisphosphate <=> D-Fructose 6-phosphate. Reaction R00762.
7) D-Fructose 6-phosphate + D-Glyceraldehyde 3-phosphate <=> D-Erythrose 4-phosphate + D-Xylulose 5-phosphate. Reaction R01067 (120954622), as in step 8 of module M00004.
8) D-Erythrose 4-phosphate + Glycerone phosphate <=> Sedoheptulose 1,7-bisphosphate. Sedoheptulose 1,7-bisphosphate <=> Glycerone phosphate + D-Erythrose 4-phosphate (R01829, EC 4.1.2.13). Catalysed by fructose-bisphosphate aldolase, class I: Ald1.
9) From the product of step 7: D-Erythrose 4-phosphate + D-Fructose 6-phosphate <=> Sedoheptulose 7-phosphate + D-Glyceraldehyde 3-phosphate. Reaction R08575 (Taldo), as in step 7 of module M00004.
10) From the product of step 8: Sedoheptulose 1,7-bisphosphate <=> Sedoheptulose 7-phosphate. Reaction R01845.
11) Sedoheptulose 7-phosphate + D-Glyceraldehyde 3-phosphate <=> D-Ribose 5-phosphate + D-Xylulose 5-phosphate. Reaction R01641 (120954622), as in step 6 of module M00004.
12) D-Ribose 5-phosphate <=> D-Ribulose 5-phosphate. Reaction R01056 (Rpi), as in step 5 of module M00004.
13) From the product of step 11: D-Xylulose 5-phosphate <=> D-Ribulose 5-phosphate. Reaction R01529 (Rpe), as in step 4 of module M00004.
14) D-Ribulose 5-phosphate <=> D-Ribulose 1,5-bisphosphate. Reaction R01523.

Further reactions:
  Acetyl-CoA <=> Malonyl-CoA. ATP + Acetyl-CoA + HCO3- <=> ADP + Orthophosphate + Malonyl-CoA (R00742, EC 6.4.1.2). Catalysed by acetyl-CoA carboxylase / biotin carboxylase 1: ACC (120951129).
  3-Hydroxypropionyl-CoA <=> Propenoyl-CoA. 3-Hydroxypropionyl-CoA <=> Propenoyl-CoA + H2O (R03045, EC 4.2.1.17). Catalysed by enoyl-CoA hydratase: Echs1 (120957174); enoyl-CoA hydratase / long-chain 3-hydroxyacyl-CoA dehydrogenase: Mtpalpha (120955422).
  Succinate <=> Fumarate. Quinone + Succinate <=> Hydroquinone + Fumarate (R02164, EC 1.3.5.1). Catalysed by succinate dehydrogenase (ubiquinone) flavoprotein subunit: SdhA (120958842); succinate dehydrogenase (ubiquinone) iron-sulfur subunit: SdhB (120949915); succinate dehydrogenase (ubiquinone) cytochrome b560 subunit: 120959050; succinate dehydrogenase (ubiquinone) membrane anchor subunit: SdhD (120951977).
  Fumarate <=> (S)-Malate. (S)-Malate <=> Fumarate + H2O (R01082, EC 4.2.1.2). Catalysed by fumarate hydratase, class II: 120951466.
  Crotonoyl-CoA <=> (S)-3-Hydroxybutanoyl-CoA. (S)-3-Hydroxybutanoyl-CoA <=> Crotonoyl-CoA + H2O (R03026, EC 4.2.1.17). Catalysed by enoyl-CoA hydratase: Echs1; enoyl-CoA hydratase / long-chain 3-hydroxyacyl-CoA dehydrogenase: Mtpalpha.
  (S)-3-Hydroxybutanoyl-CoA <=> Acetoacetyl-CoA. (S)-3-Hydroxybutanoyl-CoA + NAD+ <=> Acetoacetyl-CoA + NADH + H+ (R01975, EC 1.1.1.35). Catalysed by 3-hydroxyacyl-CoA dehydrogenase: 120959440, 120959441.
  Acetoacetyl-CoA <=> Acetyl-CoA. 2 Acetyl-CoA <=> CoA + Acetoacetyl-CoA (R00238, EC 2.3.1.9). Catalysed by acetyl-CoA C-acetyltransferase: Acat2 (120949583), Acat1 (120954637).
  Pyruvate <=> Oxaloacetate. ATP + Pyruvate + HCO3- <=> ADP + Orthophosphate + Oxaloacetate (R00344, EC 6.4.1.1). Catalysed by pyruvate carboxylase: PCB (120947646).
  Oxaloacetate <=> (S)-Malate. (S)-Malate + NAD+ <=> Oxaloacetate + NADH + H+ (R00342, EC 1.1.1.37). Catalysed by malate dehydrogenase: Mdh1 (120959759); malate dehydrogenase: Mdh2 (120961320).
  2-Oxoglutarate <=> Isocitrate. Isocitrate + NADP+ <=> 2-Oxoglutarate + CO2 + NADPH + H+ (R00267, EC 1.1.1.42). Catalysed by isocitrate dehydrogenase: Idh (120949626), 120951192.
  Isocitrate <=> cis-Aconitate. Isocitrate <=> cis-Aconitate + H2O (R01900, EC 4.2.1.3). Catalysed by aconitate hydratase: 120947915, 120955398.
  cis-Aconitate <=> Citrate. Citrate <=> cis-Aconitate + H2O (R01325, EC 4.2.1.3). Catalysed by aconitate hydratase: 120947915, 120955398.
  Citrate <=> Acetyl-CoA. ATP + Citrate + CoA <=> ADP + Orthophosphate + Acetyl-CoA + Oxaloacetate (R00352, EC 2.3.3.8). Catalysed by ATP citrate (pro-S)-lyase: ATPCL (120954680).
  Oxaloacetate + Acetyl-CoA <=> Citrate. Citrate + CoA <=> Acetyl-CoA + H2O + Oxaloacetate (R00351, EC 2.3.3.1). Catalysed by citrate synthase: kdn (120960153).
  Isocitrate <=> Oxalosuccinate. Isocitrate + NADP+ <=> Oxalosuccinate + NADPH + H+ (R01899, EC 1.1.1.42). Catalysed by isocitrate dehydrogenase: Idh, 120951192.
  Oxalosuccinate <=> 2-Oxoglutarate. Oxalosuccinate <=> 2-Oxoglutarate + CO2 (R00268, EC 1.1.1.42). Catalysed by isocitrate dehydrogenase: Idh, 120951192.
  2-Oxoglutarate <=> L-Glutamate. L-Glutamate + NADP+ + H2O <=> 2-Oxoglutarate + Ammonia + NADPH + H+ (R00248, EC 1.4.1.3). Catalysed by glutamate dehydrogenase (NAD(P)+): bb8 (120953284), Gdh (120961082).
  Glutaryl-CoA <=> Crotonoyl-CoA. Glutaryl-CoA + Electron-transferring flavoprotein <=> Crotonoyl-CoA + Reduced electron-transferring flavoprotein + CO2 (R02488, EC 1.3.8.6). Catalysed by glutaryl-CoA dehydrogenase: 120956424.
  Glycine <=> L-Serine. 5,10-Methylenetetrahydrofolate + Glycine + H2O <=> Tetrahydrofolate + L-Serine (R00945, EC 2.1.2.1). Catalysed by glycine hydroxymethyltransferase: Shmt (120960846).
  L-Serine <=> Hydroxypyruvate. L-Serine + Glyoxylate <=> Hydroxypyruvate + Glycine (R00588, EC 2.6.1.45). Catalysed by alanine-glyoxylate transaminase / serine-glyoxylate transaminase / serine-pyruvate transaminase: Agxt (120951501), 120957530.
  Hydroxypyruvate <=> D-Glycerate. D-Glycerate + NAD+ <=> Hydroxypyruvate + NADH + H+ (R01388, EC 1.1.1.81). Catalysed by glyoxylate/hydroxypyruvate reductase: 120953628, 120956436, 120957918, 120957919.
  D-Glycerate <=> 2-Phospho-D-glycerate. D-Glycerate + ATP <=> 2-Phospho-D-glycerate + ADP (R08572, EC 2.7.1.165). Catalysed by glycerate 2-kinase: 120958671.
  2-Phospho-D-glycerate <=> Phosphoenolpyruvate. 2-Phospho-D-glycerate <=> Phosphoenolpyruvate + H2O (R00658, EC 4.2.1.11). Catalysed by enolase 1/2/3: Eno (120960123).
  5-Carboxy-2-pentenoyl-CoA <=> (3S)-3-Hydroxyadipyl-CoA. 5-Carboxy-2-pentenoyl-CoA + H2O <=> (3S)-3-Hydroxyadipyl-CoA (R06942, EC 4.2.1.17). Catalysed by enoyl-CoA hydratase: Echs1; enoyl-CoA hydratase / long-chain 3-hydroxyacyl-CoA dehydrogenase: Mtpalpha.
  (3S)-3-Hydroxyadipyl-CoA <=> 3-Oxoadipyl-CoA. (3S)-3-Hydroxyadipyl-CoA + NAD+ <=> 3-Oxoadipyl-CoA + NADH + H+ (R06941, EC 1.1.1.35). Catalysed by 3-hydroxyacyl-CoA dehydrogenase: 120959440, 120959441.
  Oxaloacetate <=> L-Aspartate. L-Aspartate + 2-Oxoglutarate <=> Oxaloacetate + L-Glutamate (R00355, EC 2.6.1.1). Catalysed by aspartate aminotransferase, cytoplasmic: Got1 (120951575); aspartate aminotransferase, mitochondrial: Got2 (120957043).
  Pyruvate <=> L-Alanine. L-Alanine + 2-Oxoglutarate <=> Pyruvate + L-Glutamate (R00258, EC 2.6.1.2). Catalysed by alanine transaminase: 120957535.
  Acetate <=> Acetyl-CoA. ATP + Acetate + CoA <=> AMP + Diphosphate + Acetyl-CoA (R00235, EC 6.2.1.1). Catalysed by acetyl-CoA synthetase: AcCoAS (120949226).
  Formate + Tetrahydrofolate <=> 10-Formyltetrahydrofolate. Tetrahydrofolate + Formate + ATP <=> ADP + Orthophosphate + 10-Formyltetrahydrofolate (R00943, EC 6.3.4.3). Catalysed by methylenetetrahydrofolate dehydrogenase (NADP+) / methenyltetrahydrofolate cyclohydrolase / formyltetrahydrofolate synthetase: pug (120947871).
  10-Formyltetrahydrofolate <=> 5,10-Methenyltetrahydrofolate. 5,10-Methenyltetrahydrofolate + H2O <=> 10-Formyltetrahydrofolate + H+ (R01655, EC 3.5.4.9). Catalysed by methylenetetrahydrofolate dehydrogenase (NADP+) / methenyltetrahydrofolate cyclohydrolase / formyltetrahydrofolate synthetase: pug.
  5,10-Methenyltetrahydrofolate <=> 5,10-Methylenetetrahydrofolate. 5,10-Methylenetetrahydrofolate + NADP+ <=> 5,10-Methenyltetrahydrofolate + NADPH (R01220, EC 1.5.1.5). Catalysed by methylenetetrahydrofolate dehydrogenase (NADP+) / methenyltetrahydrofolate cyclohydrolase / formyltetrahydrofolate synthetase: pug.
  (2R)-3-Sulfolactate <=> 3-Sulfopyruvate. (2R)-3-Sulfolactate + NAD+ <=> 3-Sulfopyruvate + NADH + H+ (R07136, EC 1.1.1.37). Catalysed by malate dehydrogenase: Mdh1; malate dehydrogenase: Mdh2.
  3-Oxopropanoate <=> Acetyl-CoA. 3-Oxopropanoate + CoA + NAD+ <=> Acetyl-CoA + CO2 + NADH + H+ (R00705, EC 1.2.1.18, 1.2.1.27). Catalysed by malonate-semialdehyde dehydrogenase (acetylating) / methylmalonate-semialdehyde dehydrogenase: 120953270.
  3-Oxopropanoate <=> Acetyl-CoA. 3-Oxopropanoate + CoA + NADP+ <=> Acetyl-CoA + CO2 + NADPH + H+ (R00706, EC 1.2.1.18). Catalysed by malonate-semialdehyde dehydrogenase (acetylating) / methylmalonate-semialdehyde dehydrogenase: 120953270.
  D-Fructose 6-phosphate <=> D-Fructose 1,6-bisphosphate. ATP + D-Fructose 6-phosphate <=> ADP + D-Fructose 1,6-bisphosphate (R00756, EC 2.7.1.11). Catalysed by 6-phosphofructokinase 1: Pfk (120948545).
  (S)-Malate <=> Pyruvate + CO2. (S)-Malate + NADP+ <=> Pyruvate + CO2 + NADPH + H+ (R00216, EC 1.1.1.40). Catalysed by malate dehydrogenase (oxaloacetate-decarboxylating)(NADP+): Men (120947697), Men-b (120948357).
  Sulfate <=> Adenylyl sulfate. ATP + Sulfate <=> Diphosphate + Adenylyl sulfate (R00529, EC 2.7.7.4). Catalysed by 3'-phosphoadenosine 5'-phosphosulfate synthase: Papss (120951632).
  Adenylyl sulfate <=> 3'-Phosphoadenylyl sulfate. ATP + Adenylyl sulfate <=> ADP + 3'-Phosphoadenylyl sulfate (R00509, EC 2.7.1.25). Catalysed by 3'-phosphoadenosine 5'-phosphosulfate synthase: Papss.
  Acetaldehyde <=> Acetate. Acetaldehyde + NAD+ + H2O <=> Acetate + NADH + H+ (R00710, EC 1.2.1.3). Catalysed by aldehyde dehydrogenase (NAD+): Aldh (120948220), 120950343, 120955602; aldehyde dehydrogenase family 7 member A1: Aldh7A1 (120959177).
  Acetaldehyde <=> Acetate. Acetaldehyde + NADP+ + H2O <=> Acetate + NADPH + H+ (R00711, EC 1.2.1.5). Catalysed by aldehyde dehydrogenase (NAD(P)+): Aldh-III (120950851).
  Glycolate <=> Glyoxylate. Glycolate + NADP+ <=> Glyoxylate + NADPH + H+ (R00465, EC 1.1.1.79). Catalysed by glyoxylate/hydroxypyruvate reductase: 120953628, 120956436, 120957918, 120957919.
  Glycolate <=> Glyoxylate. Glycolate + Oxygen <=> Glyoxylate + Hydrogen peroxide (R00475, EC 1.1.3.15). Catalysed by (S)-2-hydroxy-acid oxidase: 120955415, Hao (120959414).
  3-Hydroxypropanoate <=> 3-Oxopropanoate. 3-Hydroxypropanoate + NAD+ <=> 3-Oxopropanoate + NADH + H+ (R01608, EC 1.1.1.59). Catalysed by 3-hydroxyisobutyrate/3-hydroxypropionate dehydrogenase: 120949917.
  Succinate <=> Succinyl-CoA. ITP + Succinate + CoA <=> IDP + Orthophosphate + Succinyl-CoA (R00727, EC 6.2.1.4). Catalysed by succinyl-CoA synthetase alpha subunit: Scsalpha1 (120948411); succinyl-CoA synthetase beta subunit: ScsbetaA (120947923), ScsbetaG (120949042).
  Fumarate + Acetoacetate <=> 4-Fumarylacetoacetate. Acetoacetate + Fumarate <=> 4-Fumarylacetoacetate + H2O (R01364, EC 3.7.1.2). Catalysed by fumarylacetoacetase: Faa (120952903).
  (S)-Malate <=> Glyoxylate. (S)-Malate + CoA <=> Acetyl-CoA + H2O + Glyoxylate (R00472, EC 2.3.3.9). Catalysed by malate synthase: 120948979.
  Pyruvate <=> Phosphoenolpyruvate. ATP + Pyruvate <=> ADP + Phosphoenolpyruvate (R00200, EC 2.7.1.40). Catalysed by pyruvate kinase: 120954018, 120954020.
  Pyruvate <=> Acetyl-CoA. Pyruvate + CoA + NAD+ <=> Acetyl-CoA + CO2 + NADH + H+ (R00209, EC 1.2.1.104). Catalysed by pyruvate dehydrogenase E1 component subunit alpha: 120947754, 120950629, 120961532; pyruvate dehydrogenase E1 component subunit beta: Pdhb (120957258); dihydrolipoyl dehydrogenase: 120955778; pyruvate dehydrogenase E2 component (dihydrolipoyllysine-residue acetyltransferase): muc (120955902).
  Succinate semialdehyde <=> Succinate. Succinate semialdehyde + NAD+ + H2O <=> Succinate + NADH + H+ (R00713, EC 1.2.1.24). Catalysed by succinate-semialdehyde dehydrogenase: Ssadh (120951190).
  Oxaloacetate <=> Phosphoenolpyruvate. GTP + Oxaloacetate <=> GDP + Phosphoenolpyruvate + CO2 (R00431, EC 4.1.1.32). Catalysed by phosphoenolpyruvate carboxykinase (GTP): Pepck1 (120949311).
  Oxaloacetate <=> Phosphoenolpyruvate. ITP + Oxaloacetate <=> IDP + Phosphoenolpyruvate + CO2 (R00726, EC 4.1.1.32). Catalysed by phosphoenolpyruvate carboxykinase (GTP): Pepck1.
  L-Glutamate <=> L-Glutamine. 2 L-Glutamate + NAD+ <=> L-Glutamine + 2-Oxoglutarate + NADH + H+ (R00093, EC 1.4.1.14). Catalysed by glutamate synthase (NADH): 120951886.
  L-Glutamate <=> 2-Oxoglutarate. L-Glutamate + NAD+ + H2O <=> 2-Oxoglutarate + Ammonia + NADH + H+ (R00243, EC 1.4.1.3). Catalysed by glutamate dehydrogenase (NAD(P)+): bb8, Gdh.
  2-Oxoglutarate <=> Succinyl-CoA. 2-Oxoglutarate + CoA + NAD+ <=> Succinyl-CoA + CO2 + NADH + H+ (R08549, EC 1.2.1.105). Catalysed by 2-oxoglutarate dehydrogenase E1 component: Nc73EF (120949786); dihydrolipoyl dehydrogenase: 120955778; 2-oxoglutarate dehydrogenase E2 component (dihydrolipoamide succinyltransferase): 120948261.
  L-Glutamate <=> 4-Aminobutanoate. L-Glutamate <=> 4-Aminobutanoate + CO2 (R00261, EC 4.1.1.15). Catalysed by glutamate decarboxylase: Gad1 (120952902).
  4-Aminobutanoate <=> Succinate semialdehyde. 4-Aminobutanoate + 2-Oxoglutarate <=> Succinate semialdehyde + L-Glutamate (R01648, EC 2.6.1.19). Catalysed by 4-aminobutyrate aminotransferase / (S)-3-amino-2-methylpropionate transaminase: Gabat (120948680).
  L-Glutamate <=> L-Glutamyl-tRNA(Glu). tRNA(Glu) + L-Glutamate + ATP <=> L-Glutamyl-tRNA(Glu) + Diphosphate + AMP (R05578, EC 6.1.1.17). Catalysed by glutamyl-tRNA synthetase: GluRS-m (120948281); bifunctional glutamyl/prolyl-tRNA synthetase: GluProRS (120951359).
  5-Aminolevulinate <=> Porphobilinogen. 2 5-Aminolevulinate <=> Porphobilinogen + 2 H2O (R00036, EC 4.2.1.24). Catalysed by porphobilinogen synthase: 120956502.
  Porphobilinogen <=> Hydroxymethylbilane. 4 Porphobilinogen + H2O <=> Hydroxymethylbilane + 4 Ammonia (R00084, EC 2.5.1.61). Catalysed by hydroxymethylbilane synthase: l(3)02640 (120959971).
  Hydroxymethylbilane <=> Uroporphyrinogen III. Hydroxymethylbilane <=> Uroporphyrinogen III + H2O (R03165, EC 4.2.1.75). Catalysed by uroporphyrinogen-III synthase: 120955562.
  Isocitrate <=> 2-Oxoglutarate. Isocitrate + NAD+ <=> 2-Oxoglutarate + CO2 + NADH + H+ (R00709, EC 1.1.1.41). Catalysed by isocitrate dehydrogenase (NAD+): Idh3g (120947668), Idh3a (120949048), Idh3b (120955423).
  3-Phospho-D-glycerate <=> 3-Phosphonooxypyruvate. 3-Phospho-D-glycerate + NAD+ <=> 3-Phosphonooxypyruvate + NADH + H+ (R01513, EC 1.1.1.95). Catalysed by D-3-phosphoglycerate dehydrogenase / 2-oxoglutarate reductase: 120954648.
  D-Ribose 5-phosphate <=> 5-Phospho-alpha-D-ribose 1-diphosphate. ATP + D-Ribose 5-phosphate <=> AMP + 5-Phospho-alpha-D-ribose 1-diphosphate (R01049, EC 2.7.6.1). Catalysed by ribose-phosphate pyrophosphokinase: Prps (120961151).
  L-2-Aminoadipate 6-semialdehyde <=> L-2-Aminoadipate. L-2-Aminoadipate 6-semialdehyde + NAD+ + H2O <=> L-2-Aminoadipate + NADH + H+ (R03102, EC 1.2.1.31). Catalysed by aldehyde dehydrogenase family 7 member A1: Aldh7A1.
  L-2-Aminoadipate 6-semialdehyde <=> L-2-Aminoadipate. L-2-Aminoadipate 6-semialdehyde + NADP+ + H2O <=> L-2-Aminoadipate + NADPH + H+ (R03103, EC 1.2.1.31). Catalysed by aldehyde dehydrogenase family 7 member A1: Aldh7A1.
  L-Serine <=> 5,10-Methylenetetrahydromethanopterin. L-Serine + 5,6,7,8-Tetrahydromethanopterin <=> 5,10-Methylenetetrahydromethanopterin + Glycine + H2O (R09099, EC 2.1.2.1). Catalysed by glycine hydroxymethyltransferase: Shmt.
  2-Phospho-D-glycerate <=> 3-Phospho-D-glycerate (R01518, EC 5.4.2.11). Catalysed by 2,3-bisphosphoglycerate-dependent phosphoglycerate mutase: 120950099, 120951294.
  alpha-D-Glucose 6-phosphate <=> beta-D-Fructose 6-phosphate (R02740, EC 5.3.1.9). Catalysed by glucose-6-phosphate isomerase: Pgi.
  Homogentisate <=> 4-Maleylacetoacetate. Homogentisate + Oxygen <=> 4-Maleylacetoacetate (R02519, EC 1.13.11.5). Catalysed by homogentisate 1,2-dioxygenase: hgo (120957916).
  4-Maleylacetoacetate <=> 4-Fumarylacetoacetate (R03181, EC 5.2.1.2). Catalysed by maleylacetoacetate isomerase: 120951081.
  3-Fumarylpyruvate <=> Fumarate + Pyruvate. 3-Fumarylpyruvate + H2O <=> Fumarate + Pyruvate (R01085, EC 3.7.1.5). Catalysed by acylpyruvate hydrolase: 120952298.
  S-(Hydroxymethyl)glutathione <=> S-Formylglutathione. S-(Hydroxymethyl)glutathione + NAD+ <=> S-Formylglutathione + NADH + H+ (R06983, EC 1.1.1.284). Catalysed by S-(hydroxymethyl)glutathione dehydrogenase / alcohol dehydrogenase: Fdh (120957900).
  S-Formylglutathione <=> Formate. S-Formylglutathione + H2O <=> Formate + Glutathione (R00527, EC 3.1.2.12). Catalysed by S-formylglutathione hydrolase: 120953468.
  5-Methyltetrahydrofolate <=> 5,10-Methylenetetrahydrofolate. 5-Methyltetrahydrofolate + NADP+ <=> 5,10-Methylenetetrahydrofolate + NADPH + H+ (R01224, EC 1.5.1.53). Catalysed by methylenetetrahydrofolate reductase (NADPH): 120953025.
  Xanthine <=> Urate. Xanthine + NAD+ + H2O <=> Urate + NADH + H+ (R02103, EC 1.17.1.4). Catalysed by xanthine dehydrogenase/oxidase: 120951441, 120951442, 120952638, 120953808, 120953811, 120953812, 120953813, 120953814, 120956350, 120956351.
  Urate <=> 5-Hydroxyisourate. Urate + Oxygen + H2O <=> 5-Hydroxyisourate + Hydrogen peroxide (R02106, EC 1.7.3.3). Catalysed by urate oxidase: Uro (120958706).
  5-Hydroxyisourate <=> 5-Hydroxy-2-oxo-4-ureido-2,5-dihydro-1H-imidazole-5-carboxylate. 5-Hydroxyisourate + H2O <=> 5-Hydroxy-2-oxo-4-ureido-2,5-dihydro-1H-imidazole-5-carboxylate (R06601, EC 3.5.2.17). Catalysed by 5-hydroxyisourate hydrolase: 120954727.
  (S)-Allantoin <=> Allantoate. (S)-Allantoin + H2O <=> Allantoate (R02425, EC 3.5.2.5). Catalysed by allantoinase: 120959569.
  Allantoate <=> (S)-Ureidoglycolate + Urea. Allantoate + H2O <=> (S)-Ureidoglycolate + Urea (R02422, EC 3.5.3.4). Catalysed by allantoicase: 120951678.
  Ammonia <=> L-Glutamine. ATP + L-Glutamate + Ammonia <=> ADP + Orthophosphate + L-Glutamine (R00253, EC 6.3.1.2). Catalysed by glutamine synthetase: Gs2 (120949061), 120955971.
  1,3,7-Trimethyluric acid <=> 3,6,8-Trimethylallantoin. 1,3,7-Trimethyluric acid + Oxygen + 2 H2O <=> 3,6,8-Trimethylallantoin + CO2 + Hydrogen peroxide (R07981, EC 1.7.3.3). Catalysed by urate oxidase: Uro.
  3'-Phosphoadenylyl sulfate <=> Adenylyl sulfate. 3'-Phosphoadenylyl sulfate + H2O <=> Adenylyl sulfate + Orthophosphate (R00508, EC 3.1.3.7). Catalysed by 3'(2'), 5'-bisphosphate nucleotidase: 120952599; Golgi-resident PAP phosphatase: 120947304.
  Sulfite <=> Sulfate. Sulfite + Oxygen + H2O <=> Sulfate + Hydrogen peroxide (R00533, EC 1.8.3.1). Catalysed by sulfite oxidase: shop (120957357).
  Hydrogen sulfide <=> S-Sulfanylglutathione. Hydrogen sulfide + Glutathione + Quinone <=> S-Sulfanylglutathione + Hydroquinone (R11929, EC 1.8.5.8). Catalysed by eukaryotic sulfide quinone oxidoreductase: Sqor (120949931).
  S-Sulfanylglutathione <=> Sulfite. S-Sulfanylglutathione + Oxygen + H2O <=> Glutathione + Sulfite (R08678, EC 1.13.11.18). Catalysed by sulfur dioxygenase: 120947320, sprt (120950987).
  Methanethiol <=> Hydrogen sulfide. Methanethiol + Oxygen + H2O <=> Hydrogen sulfide + Formaldehyde + Hydrogen peroxide (R01851, EC 1.8.3.4). Catalysed by methanethiol oxidase: 120957706.
  D-Glucose 1-phosphate <=> UDP-glucose. UTP + D-Glucose 1-phosphate <=> Diphosphate + UDP-glucose (R00289, EC 2.7.7.9). Catalysed by UTP--glucose-1-phosphate uridylyltransferase: UGP (120951633).
  UDP-glucose <=> UDP-glucuronate. UDP-glucose + H2O + 2 NAD+ <=> UDP-glucuronate + 2 NADH + 2 H+ (R00286, EC 1.1.1.22). Catalysed by UDPglucose 6-dehydrogenase: sgl (120949771).
  O-Phospho-L-serine <=> L-Serine. O-Phospho-L-serine + H2O <=> L-Serine + Orthophosphate (R00582, EC 3.1.3.3). Catalysed by phosphoserine phosphatase: aay (120955149).
  Ethanol <=> Acetaldehyde. Ethanol + NADP+ <=> Acetaldehyde + NADPH + H+ (R00746, EC 1.1.1.2). Catalysed by alcohol dehydrogenase (NADP+): 120948838.
  Ethanol <=> Acetaldehyde. Ethanol + NAD+ <=> Acetaldehyde + NADH + H+ (R00754, EC 1.1.1.1). Catalysed by S-(hydroxymethyl)glutathione dehydrogenase / alcohol dehydrogenase: Fdh.
  D-Fructose 1-phosphate <=> Glycerone phosphate. D-Fructose 1-phosphate <=> Glycerone phosphate + D-Glyceraldehyde (R02568, EC 4.1.2.13). Catalysed by fructose-bisphosphate aldolase, class I: Ald1.
  alpha-D-Glucose <=> beta-D-Glucose (R01602, EC 5.1.3.3). Catalysed by aldose 1-epimerase: 120953562.
  D-Glucono-1,5-lactone <=> D-Gluconic acid. D-Glucono-1,5-lactone + H2O <=> D-Gluconic acid (R01519, EC 3.1.1.17). Catalysed by gluconolactonase: 120951552, 120958459, 120958460.
  beta-D-Glucose <=> beta-D-Glucose 6-phosphate. ATP + beta-D-Glucose <=> ADP + beta-D-Glucose 6-phosphate (R01600, EC 2.7.1.1). Catalysed by hexokinase: Hex-A (120960075).
  beta-D-Glucose <=> beta-D-Glucose 6-phosphate. beta-D-Glucose + ADP <=> beta-D-Glucose 6-phosphate + AMP (R09086, EC 2.7.1.147). Catalysed by ADP-dependent glucokinase: 120950186.
  alpha-D-Glucose <=> alpha-D-Glucose 6-phosphate. ATP + alpha-D-Glucose <=> ADP + alpha-D-Glucose 6-phosphate (R01786, EC 2.7.1.1). Catalysed by hexokinase: Hex-A.
  alpha-D-Glucose <=> alpha-D-Glucose 6-phosphate. alpha-D-Glucose + ADP <=> alpha-D-Glucose 6-phosphate + AMP (R09085, EC 2.7.1.147). Catalysed by ADP-dependent glucokinase: 120950186.
  D-Glucose 1-phosphate <=> alpha-D-Glucose 6-phosphate (R00959, EC 5.4.2.2). Catalysed by phosphoglucomutase: Pgm1 (120949960).
  Butanoyl-CoA <=> Crotonoyl-CoA. Butanoyl-CoA + FAD <=> FADH2 + Crotonoyl-CoA (R01175, EC 1.3.8.1). Catalysed by butyryl-CoA dehydrogenase: Arc42 (120950349), 120956385.
  Benzoyl phosphate <=> Benzoate. Benzoyl phosphate + H2O <=> Benzoate + Orthophosphate (R01421, EC 3.6.1.7). Catalysed by acylphosphatase: 120949268, 120955176.
  Pyridoxamine <=> Pyridoxal. Pyridoxamine + H2O + Oxygen <=> Pyridoxal + Ammonia + Hydrogen peroxide (R01710, EC 1.4.3.5). Catalysed by pyridoxamine 5'-phosphate oxidase: 120953571.
  Pyridoxine <=> Pyridoxal. Pyridoxine + Oxygen <=> Pyridoxal + Hydrogen peroxide (R01711, EC 1.4.3.5). Catalysed by pyridoxamine 5'-phosphate oxidase: 120953571.
  L-Threonine <=> Glycine. L-Threonine <=> Glycine + Acetaldehyde (R00751, EC 4.1.2.48). Catalysed by threonine aldolase: 120951585.
  (S)-Lactate <=> Pyruvate. (S)-Lactate + NAD+ <=> Pyruvate + NADH + H+ (R00703, EC 1.1.1.27). Catalysed by L-lactate dehydrogenase: 120950559.
  epsilon-Caprolactone <=> 6-Hydroxyhexanoic acid. epsilon-Caprolactone + H2O <=> 6-Hydroxyhexanoic acid (R03751, EC 3.1.1.17). Catalysed by gluconolactonase: 120951552, 120958459, 120958460.
  6-Hydroxyhexanoic acid <=> Adipate semialdehyde. 6-Hydroxyhexanoic acid + NADP+ <=> Adipate semialdehyde + NADPH + H+ (R05231, EC 1.1.1.2). Catalysed by alcohol dehydrogenase (NADP+): 120948838.
  3-Hydroxy-3-(4-methylpent-3-en-1-yl)glutaryl-CoA <=> 7-Methyl-3-oxo-6-octenoyl-CoA. 3-Hydroxy-3-(4-methylpent-3-en-1-yl)glutaryl-CoA <=> 7-Methyl-3-oxo-6-octenoyl-CoA + Acetate (R08090, EC 4.1.3.4). Catalysed by hydroxymethylglutaryl-CoA lyase: 120958929.
  3-Hydroxy-5-methylhex-4-enoyl-CoA <=> 5-Methyl-3-oxo-4-hexenoyl-CoA. 3-Hydroxy-5-methylhex-4-enoyl-CoA + NAD+ <=> 5-Methyl-3-oxo-4-hexenoyl-CoA + NADH + H+ (R08094, EC 1.1.1.35). Catalysed by 3-hydroxyacyl-CoA dehydrogenase: 120959440, 120959441.
  O-Phospho-L-serine <=> 3-Phosphonooxypyruvate. O-Phospho-L-serine + 2-Oxoglutarate <=> 3-Phosphonooxypyruvate + L-Glutamate (R04173, EC 2.6.1.52). Catalysed by phosphoserine aminotransferase: 120954021.
  Chloroacetaldehyde <=> Chloroacetic acid. Chloroacetaldehyde + NAD+ + H2O <=> Chloroacetic acid + NADH + H+ (R05286, EC 1.2.1.3). Catalysed by aldehyde dehydrogenase (NAD+): Aldh, 120950343, 120955602.
  trans-3-Chloro-2-propene-1-ol <=> trans-3-Chloroallyl aldehyde. trans-3-Chloro-2-propene-1-ol + NAD+ <=> trans-3-Chloroallyl aldehyde + NADH + H+ (R05233, EC 1.1.1.1). Catalysed by S-(hydroxymethyl)glutathione dehydrogenase / alcohol dehydrogenase: Fdh.
  trans-3-Chloroallyl aldehyde <=> trans-3-Chloroacrylic acid. trans-3-Chloroallyl aldehyde + H2O <=> trans-3-Chloroacrylic acid + 2 H+ (R05237, EC 1.2.1.3). Catalysed by aldehyde dehydrogenase (NAD+): Aldh, 120950343, 120955602.
  cis-3-Chloro-2-propene-1-ol <=> cis-3-Chloroallyl aldehyde. cis-3-Chloro-2-propene-1-ol + NAD+ <=> cis-3-Chloroallyl aldehyde + NADH + H+ (R05234, EC 1.1.1.1). Catalysed by S-(hydroxymethyl)glutathione dehydrogenase / alcohol dehydrogenase: Fdh.
  cis-3-Chloroallyl aldehyde <=> cis-3-Chloroacrylic acid. cis-3-Chloroallyl aldehyde + H2O <=> cis-3-Chloroacrylic acid + 2 H+ (R05238, EC 1.2.1.3). Catalysed by aldehyde dehydrogenase (NAD+): Aldh, 120950343, 120955602.
  Phenylacetaldehyde <=> Phenylacetic acid. Phenylacetaldehyde + NAD+ + H2O <=> Phenylacetic acid + NADH + H+ (R02536, EC 1.2.1.5). Catalysed by aldehyde dehydrogenase (NAD(P)+): Aldh-III.
  Phenylacetaldehyde <=> Phenylacetic acid. Phenylacetaldehyde + NADP+ + H2O <=> Phenylacetic acid + NADPH + H+ (R02537, EC 1.2.1.5). Catalysed by aldehyde dehydrogenase (NAD(P)+): Aldh-III.
  1-Hydroxymethylnaphthalene <=> 1-Naphthaldehyde. 1-Hydroxymethylnaphthalene + NAD+ <=> 1-Naphthaldehyde + NADH + H+ (R06917, EC 1.1.1.1). Catalysed by S-(hydroxymethyl)glutathione dehydrogenase / alcohol dehydrogenase: Fdh.
  (2-Naphthyl)methanol <=> 2-Naphthaldehyde. (2-Naphthyl)methanol + NAD+ <=> 2-Naphthaldehyde + NADH + H+ (R06927, EC 1.1.1.1). Catalysed by S-(hydroxymethyl)glutathione dehydrogenase / alcohol dehydrogenase: Fdh.
  L-Fuconate <=> 2-Dehydro-3-deoxy-L-fuconate. L-Fuconate <=> 2-Dehydro-3-deoxy-L-fuconate + H2O (R03688, EC 4.2.1.68). Catalysed by L-fuconate dehydratase: 120952058.

Other genes on the map:
  Amacr (120955870): alpha-methylacyl-CoA racemase [K01796; EC 5.1.99.4]

Modules complete in this genome:
  Pentose phosphate pathway (Pentose phosphate cycle) (M00004)
  Pentose phosphate pathway, oxidative phase, glucose-6P => ribulose-5P (M00006)
  Pentose phosphate pathway, non-oxidative phase, fructose-6P => ribose-5P (M00007)
